Path2Models BMID000000140439: Pentose and glucuronate interconversions
Organism: Weeksella virosa (strain ATCC 43766 / DSM 16922 / JCM 21250 / NBRC 16016 / NCTC 11634 / CL345/78)
4 reactions and 7 genes.
The model assigns no subsystems; reactions are grouped by the KEGG pathway of their KEGG reaction, so a group may be only a fragment of its pathway. Arrows are two-way because the pipeline did not curate directions.

reaction | equation | compartment | EC | gene rule | PMID
D-Ribulose-5-phosphate 3-epimerase | D-xylulose 5-phosphate(2-) <-> D-ribulose 5-phosphate(2-) | intracellular | 5.1.3.1 | Weevi_1126 or MetaCyc_GHXX_1166_MONOMER | -
UDP-glucose:NAD+ 6-oxidoreductase | H2O + UDP-D-glucose(2-) + 2 NAD(+) <-> 3 H(+) + 2 NADH(2-) + UDP-alpha-D-glucuronate(3-) | intracellular | 1.1.1.22 | Weevi_0961 or MetaCyc_GHXX_996_MONOMER | -
L-Arabitol:NADP+ 1-oxidoreductase | H(+) + L-arabinopyranose + NADPH <-> NADP(+) + L-arabinitol | intracellular | 1.1.1.21 | MetaCyc_GHXX_363_MONOMER | -
2,5-dioxopentanoate:NADP+ 5-oxidoreductase | H2O + NADP(+) + 2,5-dioxopentanoate <-> 2 H(+) + 2-oxoglutarate + NADPH | intracellular | 1.2.1.-, 1.2.1.26, 1.2.1.3 | Weevi_0196 or Weevi_R0033 | -